One subsystem of iCN718 strain model 470.2928, a genome-scale metabolic model of Acinetobacter baumannii strain 470.2928: 14 reactions and 15 genes.

1. Glutamine phosphoribosyldiphosphate amidotransferase, EC 2.4.2.14
   L-Glutamine + H2O + 5-Phospho-alpha-D-ribose 1-diphosphate => L-Glutamate + Diphosphate + 5-Phospho-beta-D-ribosylamine  (cytosol)
   Genes: ABAYE1280

2. Phosphoribosylamine---glycine ligase, EC 6.3.4.13
   ATP C10H12N5O13P3 + Glycine + 5-Phospho-beta-D-ribosylamine <=> ADP C10H12N5O10P2 + N1-(5-Phospho-D-ribosyl)glycinamide + 2 H+ + Phosphate  (cytosol)
   Genes: ABAYE1366

3. Phosphoribosylglycinamide formyltransferase, EC 2.1.2.2
   10-Formyltetrahydrofolate + N1-(5-Phospho-D-ribosyl)glycinamide => N2-Formyl-N1-(5-phospho-D-ribosyl)glycinamide + H+ + 5,6,7,8-Tetrahydrofolate  (cytosol)
   Genes: ABAYE0888 or ABAYE2179

4. Phosphoribosylformylglycinamidine synthase, EC 6.3.5.3
   ATP C10H12N5O13P3 + N2-Formyl-N1-(5-phospho-D-ribosyl)glycinamide + L-Glutamine + H2O => ADP C10H12N5O10P2 + 2-(Formamido)-N1-(5-phospho-D-ribosyl)acetamidine + L-Glutamate + H+ + Phosphate  (cytosol)
   Genes: ABAYE0912

5. Phosphoribosylformylglycinamidine cyclo-ligase, EC 6.3.3.1
   ATP C10H12N5O13P3 + 2-(Formamido)-N1-(5-phospho-D-ribosyl)acetamidine => ADP C10H12N5O10P2 + 5-amino-1-(5-phospho-D-ribosyl)imidazole + Phosphate  (cytosol)
   Genes: ABAYE0889

6. Phosphoribosylaminoimidazole carboxylase  ATP dependent
   5-amino-1-(5-phospho-D-ribosyl)imidazole + ATP C10H12N5O13P3 + CO2 + H2O => 5-amino-1-(5-phospho-D-ribosyl)imidazole-4-carboxylate + ADP C10H12N5O10P2 + 2 H+ + Phosphate  (cytosol)
   Genes: ABAYE3871 and ABAYE3872

7. Phosphoribosylaminoimidazolesuccinocarboxamide synthase, EC 6.3.2.6
   5-amino-1-(5-phospho-D-ribosyl)imidazole-4-carboxylate + L-Aspartate + ATP C10H12N5O13P3 <=> (S)-2-[5-Amino-1-(5-phospho-D-ribosyl)imidazole-4-carboxamido]succinate + ADP C10H12N5O10P2 + H+ + Phosphate  (cytosol)
   Genes: ABAYE0056

8. Adenylosuccinate lyase, EC 4.3.2.2
   (S)-2-[5-Amino-1-(5-phospho-D-ribosyl)imidazole-4-carboxamido]succinate <=> 5-Amino-1-(5-Phospho-D-ribosyl)imidazole-4-carboxamide + Fumarate  (cytosol)
   Genes: ABAYE1039

9. Phosphoribosylaminoimidazolecarboxamide formyltransferase, EC 2.1.2.3
   10-Formyltetrahydrofolate + 5-Amino-1-(5-Phospho-D-ribosyl)imidazole-4-carboxamide <=> 5-Formamido-1-(5-phospho-D-ribosyl)imidazole-4-carboxamide + 5,6,7,8-Tetrahydrofolate  (cytosol)
   Genes: ABAYE1367

10. IMP cyclohydrolase, EC 2.1.2.3, 3.5.4.10
   H2O + IMP <=> 5-Formamido-1-(5-phospho-D-ribosyl)imidazole-4-carboxamide  (cytosol)
   Genes: ABAYE1367

11. Adenylsuccinate lyase, EC 4.3.2.2
   N6-(1,2-Dicarboxyethyl)-AMP <=> AMP C10H12N5O7P + Fumarate  (cytosol)
   Genes: ABAYE1039

12. Adenylosuccinate synthase, EC 6.3.4.4
   L-Aspartate + GTP C10H12N5O14P3 + IMP => N6-(1,2-Dicarboxyethyl)-AMP + GDP C10H12N5O11P2 + 2 H+ + Phosphate  (cytosol)
   Genes: ABAYE2592

13. IMP dehydrogenase, EC 1.1.1.205
   H2O + IMP + NAD+ => H+ + NADH + Xanthosine 5'-phosphate  (cytosol)
   Genes: ABAYE0166

14. GMP synthase, EC 6.3.5.2
   ATP C10H12N5O13P3 + L-Glutamine + H2O + Xanthosine 5'-phosphate => AMP C10H12N5O7P + L-Glutamate + GMP C10H12N5O8P + 2 H+ + Diphosphate  (cytosol)
   Genes: ABAYE1456 or ABAYE3740

Subsystem: Purine metabolism (De novo)